One subsystem of Gut microbiome atlas model msp_1101, a genome-scale metabolic model of [Firmicutes] bacterium CAG:631 (metagenomic species pangenome msp_1101): 6 reactions.
The model file names no subsystems; reactions are grouped by the subsystem or pathway that their identifiers have in BiGG, VMH, KEGG or MetaCyc, so a group may be only a fragment of its pathway.

- ATP + Acetyl-CoA + H2CO3 ⇌ ADP + Phosphate + H+ + Malonyl-CoA in the cytosol. Acetyl-CoA:carbon-dioxide ligase (ADP-forming) (EC 6.4.1.2), no gene assigned.
- H2O + Octadecenoyl-ACP → H+ + Oleate + ACP in the cytosol. Oleoyl-[acyl-carrier-protein] hydrolase (EC 3.1.2.14), no gene assigned.
- H2O + Dodecanoyl-ACP → H+ + ddca + ACP in the cytosol. Dodecanoyl-[acyl-carrier-protein] hydrolase (EC 3.1.2.21, 3.1.2.14), no gene assigned.
- H2O + Decanoyl-ACP → H+ + Decanoate + ACP in the cytosol. fatty-acyl-ACP hydrolase (EC 3.1.2.14, 3.1.2.-), no gene assigned.
- H2O + Octanoyl-ACP → H+ + octanoate + ACP in the cytosol. fatty-acyl-ACP hydrolase (EC 3.1.2.14, 3.1.2.-), no gene assigned.
- H2O + Octadecanoyl-ACP → H+ + ocdca + ACP in the cytosol. fatty-acyl-ACP hydrolase (EC 3.1.2.14), no gene assigned.

Subsystem: Fatty acid biosynthesis